One subsystem of Streptococcus thermophilus CNRZ1066 SEED model (ModelSEED/ProjectNotebooks), a genome-scale metabolic model of Streptococcus thermophilus CNRZ1066: 4 reactions and 4 genes.

1. Lactose galactohydrolase, EC 3.2.1.108
   H2O + LACT ⇌ D-Glucose + Galactose  (cytosol)
   Genes: peg.484

2. alpha-D-Glucose 1-epimerase, EC 5.1.3.3
   D-Glucose ⇌ beta-D-Glucose  (cytosol)
   Genes: peg.486

3. ATP:D-galactose 1-phosphotransferase, EC 2.7.1.6
   ATP + Galactose ⇌ ADP + D-Galactose 1-phosphate  (cytosol)
   Genes: peg.489

4. UTP:alpha-D-hexose-1-phosphate uridylyltransferase, EC 2.7.7.10
   UTP + D-Galactose 1-phosphate ⇌ PPi + UDP-galactose  (cytosol)
   Genes: peg.488

Subsystem: Lactose and Galactose Uptake and Utilization